# De Novo Triacylglycerol Biosynthesis TG(i-20:0/13:0/20:0) (SMP0039904, PW040808)

Organism: Homo sapiens
Category: Metabolic

## Summary
A triglyceride (TG, triacylglycerol, TAG, or triacylglyceride) is an ester derived from glycerol and three fatty acids. Triglycerides are the main constituents of body fat in humans and other animals, as well as vegetable fat. They are also present in the blood to enable the bidirectional transference of adipose fat and blood glucose from the liver, and are a major component of human skin oils. (Wikipedia) De novo biosynthesis of triglycerides is also known as the phosphatidic acid pathway, and it is mainly associated with the liver and adipose tissue. All membrane-localized enzymes are coloured dark green in the image. First, dihydroxyacetone phosphate (or glycerone phosphate) from glycolysis is used by the cytosolic enzyme glycerol-3-phosphate dehydrogenase [NAD(+)] to synthesize sn-glycerol 3-phosphate. Second, the mitochondrial outer membrane enzyme glycerol-3-phosphate acyltransferase esterifies an acyl-group to the sn-1 position of sn-glycerol 3-phosphate to form 1-acyl-sn-glycerol 3-phosphate (lysophosphatidic acid or LPA). The next three steps are localized to the endoplasmic reticulum membrane. The enzyme 1-acyl-sn-glycerol-3-phosphate acyltransferase converts LPA into phosphatidic acid (1,2-diacyl-sn-glycerol 3-phosphate) by esterifying an acyl-group to the sn-2 position of the glycerol backbone. Next, magnesium-dependent phosphatidate phosphatase catalyzes the conversion of phosphatidic acid into diacylglycerol. Last, the enzyme diacylglycerol O-acyltransferase synthesizes triacylglycerol from diacylglycerol and a fatty acyl-CoA.

## Proteins
Glycerol-3-phosphate acyltransferase 1, mitochondrial (GPAM, Q9HCL2); Glycerol-3-phosphate dehydrogenase [NAD(+)], cytoplasmic (GPD1, P21695); 1-acyl-sn-glycerol-3-phosphate acyltransferase alpha (AGPAT1, Q99943); Diacylglycerol O-acyltransferase 1 (DGAT1, O75907); Phosphatidate phosphatase LPIN1 (LPIN1, Q14693)

## Metabolites
Coenzyme A; DG(i-20:0/13:0/0:0); Dihydroxyacetone phosphate; Eicosanoyl-CoA; Glycerol 3-phosphate; Hydrogen Ion; Isoeicosanoyl-CoA; LPA(i-20:0/0:0); NAD; NADH; PA(i-20:0/13:0); Phosphate; TG(i-20:0/13:0/20:0); Tridecanoyl-CoA; Water

## Steps
1. NADH + Dihydroxyacetone phosphate + Hydrogen Ion => NAD + Glycerol 3-phosphate; catalysed by Glycerol-3-phosphate dehydrogenase [NAD(+)], cytoplasmic (GPD1)
2. Isoeicosanoyl-CoA + Glycerol 3-phosphate => Coenzyme A + LPA(i-20:0/0:0); catalysed by Glycerol-3-phosphate acyltransferase 1, mitochondrial (GPAM)
3. LPA(i-20:0/0:0) + Tridecanoyl-CoA => Coenzyme A + PA(i-20:0/13:0); catalysed by 1-acyl-sn-glycerol-3-phosphate acyltransferase alpha (AGPAT1)
4. Water + PA(i-20:0/13:0) => DG(i-20:0/13:0/0:0) + Phosphate; catalysed by Phosphatidate phosphatase LPIN1 (LPIN1)
5. Eicosanoyl-CoA + DG(i-20:0/13:0/0:0) => Coenzyme A + TG(i-20:0/13:0/20:0); catalysed by Diacylglycerol O-acyltransferase 1 (DGAT1)

## Linked pathways
Glycolysis via Dihydroxyacetone phosphate

## References
PMID 18238778, PMID 21873652, PMID 16214399, PMID 8944226, PMID 24549054, PMID 7772607, PMID 14702039, PMID 17974005